GCF_964242455.1 (pascalaldo/bigg_models_data): Glycerophospholipid metabolism
Organism: an organism or community that the file does not name
11 reactions and 9 genes.
The model file names no subsystems; reactions are grouped by the subsystem or pathway that their identifiers have in BiGG, VMH, KEGG or MetaCyc, so a group may be only a fragment of its pathway.

1. Cardiolipin synthase (n-C16:0)
   2 Phosphatidylglycerol (dihexadecanoyl, n-C16:0) <=> Cardiolipin (tetrahexadecanoyl, n-C16:0) + Glycerol  (cytosol)
   Genes: CLOINNGCF_964242455_16560

2. CLS
   CDP-1,2-dihexadecanoylglycerol + Phosphatidylglycerol (dihexadecanoyl, n-C16:0) <=> Cardiolipin (tetrahexadecanoyl, n-C16:0) + CMP + H+  (cytosol)

3. Diacylglycerol kinase (n-C16:0), EC 2.7.1.107
   1,2-Diacyl-sn-glycerol (dihexadecanoyl, n-C16:0) + ATP => ADP + H+ + 1,2-dihexadecanoyl-sn-glycerol 3-phosphate  (cytosol)
   Genes: CLOINNGCF_964242455_01800

4. CDP-diacylglycerol synthetase (n-C16:0), EC 2.7.7.41
   CTP + H+ + 1,2-dihexadecanoyl-sn-glycerol 3-phosphate => CDP-1,2-dihexadecanoylglycerol + Diphosphate  (cytosol)
   Genes: CLOINNGCF_964242455_01035 or CLOINNGCF_964242455_17015

5. Phosphatidylglycerol synthase (n-C16:0), EC 2.7.8.5
   CDP-1,2-dihexadecanoylglycerol + Glycerol 3-phosphate => CMP + H+ + Phosphatidylglycerophosphate (dihexadecanoyl, n-C16:0)  (cytosol)
   Genes: CLOINNGCF_964242455_07090

6. Glycerol 3 phosphate dehydrogenase  NAD, EC 1.1.1.8, 1.1.1.94
   Dihydroxyacetone phosphate + H+ + NADH <=> Glycerol 3-phosphate + NAD+  (cytosol)
   Genes: CLOINNGCF_964242455_01655 or CLOINNGCF_964242455_06220 or CLOINNGCF_964242455_18005

7. Phosphatidylglycerol phosphate phosphatase (periplasm, n-C16:0), EC 3.1.3.27
   H2O + Phosphatidylglycerophosphate (dihexadecanoyl, n-C16:0) => Phosphatidylglycerol (dihexadecanoyl, n-C16:0) + Phosphate  (periplasm)

8. Cardiolipin synthase (periplasmic, n-C16:0)
   2 Phosphatidylglycerol (dihexadecanoyl, n-C16:0) <=> Cardiolipin (tetrahexadecanoyl, n-C16:0) + Glycerol  (periplasm)

9. Cardiolipin hydrolase (periplasm, n-C16:0)
   Cardiolipin (tetrahexadecanoyl, n-C16:0) + H2O => H+ + 1,2-dihexadecanoyl-sn-glycerol 3-phosphate + Phosphatidylglycerol (dihexadecanoyl, n-C16:0)  (periplasm)

10. Phosphatidate phosphatase (periplasmic, n-C16:0), EC 3.1.3.4
   H2O + 1,2-dihexadecanoyl-sn-glycerol 3-phosphate => 1,2-Diacyl-sn-glycerol (dihexadecanoyl, n-C16:0) + Phosphate  (periplasm)

11. Sulfite reductase
   5 H+ + 3 NADH + Sulfite => 3 H2O + Hydrogen sulfide + 3 NAD+  (cytosol)
   Genes: CLOINNGCF_964242455_07800